Alanine, aspartate and glutamate metabolism in Bacillus sp. OK048
Subsystem of 1882761.0 (lanl/friendlyNets), a genome-scale metabolic model of Bacillus sp. OK048. It holds 17 reactions and 27 genes.
The model file names no subsystems; reactions are grouped by the subsystem or pathway that their identifiers have in BiGG, VMH, KEGG or MetaCyc, so a group may be only a fragment of its pathway.

reaction | equation | compartment | EC | gene rule | PMID
rxn00113_c0: Carbon-dioxide:ammonia ligase (ADP-forming,carbamate-phosphorylating) | H2O + 2 ATP + CO2 + NH3 -> Carbamoylphosphate + 2 ADP + Phosphate + 3 H+ | cytosol | 6.3.4.16, 6.3.4.16- | SDN01621.1 | -
rxn00278_c0: L-Alanine:NAD+ oxidoreductase (deaminating) | H2O + NAD + L-Alanine <-> NADH + NH3 + Pyruvate + H+ | cytosol | 1.4.1.1 | SDM26595.1 | -
rxn00504_c0: (S)-1-pyrroline-5-carboxylate:NADP+ oxidoreductase | 2 H2O + NADP + 1-Pyrroline-5-carboxylate <-> NADPH + L-Glutamate + H+ | cytosol | 1.5.1.12 | SDN20518.1 | -
rxn00555_c0: L-glutamine:D-fructose-6-phosphate isomerase (deaminating) | L-Glutamine + D-fructose-6-phosphate <-> L-Glutamate + D-Glucosamine phosphate | cytosol | 2.6.1.16 | SDN80583.1 | -
rxn00182_c0: L-Glutamate:NAD+ oxidoreductase (deaminating) | H2O + NAD + L-Glutamate <-> NADH + NH3 + 2-Oxoglutarate + H+ | cytosol | 1.4.1.2, 1.4.1.3, 1.4.1.4 | SDM76253.1 or SDM46328.1 | -
rxn00184_c0: L-Glutamate:NADP+ oxidoreductase (deaminating) | H2O + NADP + L-Glutamate <-> NADPH + NH3 + 2-Oxoglutarate + H+ | cytosol | 1.4.1.3, 1.4.1.4 | SDM99339.1 or SDM36416.1 | -
rxn00260_c0: L-Aspartate:2-oxoglutarate aminotransferase | 2-Oxoglutarate + L-Aspartate <-> L-Glutamate + Oxaloacetate | cytosol | 2.6.1.1 | SDN48417.1 or SDM44730.1 or SDM93111.1 or SDN58040.1 or SDM45480.1 | -
rxn00187_c0: L-Glutamate:ammonia ligase (ADP-forming) | ATP + NH3 + L-Glutamate -> ADP + Phosphate + L-Glutamine + H+ | cytosol | 6.3.1.2 | SDL97161.1 | -
rxn00416_c0: L-aspartate:L-glutamine amido-ligase (AMP-forming) | L-Glutamine + H2O + ATP + L-Aspartate -> L-Asparagine + PPi + AMP + L-Glutamate + 2 H+ | cytosol | 6.3.5.4 | SDM77265.1 or SDN13953.1 or SDM28907.1 | -
rxn00085_c0: L-Glutamate:NADP+ oxidoreductase (transaminating) | NADP + 2 L-Glutamate <-> NADPH + 2-Oxoglutarate + L-Glutamine + H+ | cytosol | 1.4.1.13 | SDM36416.1 | -
rxn00189_c0: L-Glutamine amidohydrolase | H2O + L-Glutamine -> NH3 + L-Glutamate | cytosol | 3.5.1.2, 3.5.1.38, 6.3.5.4 | SDM03165.1 or SDM54798.1 or SDM03190.1 or SDM54824.1 | -
rxn00342_c0: L-Asparagine amidohydrolase | H2O + L-Asparagine -> NH3 + L-Aspartate | cytosol | 3.5.1.1, 3.5.1.38 | SDM46272.1 | -
rxn00262_c0: L-Aspartic acid:oxygen oxidoreductase (deaminating) | H2O + O2 + L-Aspartate -> H2O2 + NH3 + Oxaloacetate | cytosol | 1.4.3.16, 1.4.3.2 | SDM22593.1 | -
rxn00340_c0: L-Aspartate:ammonia ligase (AMP-forming) | ATP + NH3 + L-Aspartate -> PPi + AMP + 2 H+ + L-Asparagine | cytosol | 6.3.1.1, 6.3.5.4 | SDM42760.1 | -
rxn01434_c0: L-Citrulline:L-aspartate ligase (AMP-forming) | Citrulline + ATP + L-Aspartate -> PPi + AMP + 2 H+ + L-Argininosuccinate | cytosol | 6.3.4.5 | SDM54731.1 | -
rxn00802_c0: 2-(Nomega-L-arginino)succinate arginine-lyase (fumarate-forming) | L-Argininosuccinate <-> L-Arginine + Fumarate | cytosol | 4.3.2.1 | SDM54701.1 | -
rxn00347_c0: L-Aspartate ammonia-lyase | L-Aspartate <-> NH3 + Fumarate | cytosol | 3.5.1.38, 4.3.1.1 | SDM42825.1 | -